Alanine, aspartate and glutamate metabolism in Treponema pallidum subsp. pallidum str. Nichols
Subsystem of 243276.9 (emmamglass/PATHGENN), a genome-scale metabolic model of Treponema pallidum subsp. pallidum str. Nichols. It holds 8 reactions and 9 genes.
The model file names no subsystems; reactions are grouped by the subsystem or pathway that their identifiers have in BiGG, VMH, KEGG or MetaCyc, so a group may be only a fragment of its pathway.
Identifiers like tpa:TP_0556 are KEGG genes, often of other species, which seem to stand in for this genome's matching genes.

1. L-Aspartate:ammonia ligase (AMP-forming), EC 6.3.1.1, 6.3.5.4
   ATP + NH3 + L-Aspartate => L-Asparagine + PPi + AMP + 2 H+  (cytosol)
   Genes: tpa:TP_0556

2. 2-Oxosuccinamate amidohydrolase, EC 3.5.1.-, 3.5.1.3
   2-Oxosuccinamate + H2O <=> NH3 + Oxaloacetate  (cytosol)
   Genes: cbe:Cbei_4352 or hgn:E6W36_08880

3. 2-oxoglutarate-glutamate aminotransferase, EC 2.6.1.1
   L-Aspartate + 2-Oxoglutarate <=> L-Glutamate + Oxaloacetate  (cytosol)
   Genes: tpu:TPADAL_0223

4. Glucosamine--Fructose-6-Phosphate Aminotransferase (Isomerizing), EC 2.6.1.16
   D-fructose-6-phosphate + L-Glutamine <=> D-Glucosamine phosphate + L-Glutamate  (cytosol)
   Genes: tpa:TP_0861

5. GOGAT, EC 1.4.1.13
   NADP + 2 L-Glutamate <=> NADPH + 2-Oxoglutarate + L-Glutamine + H+  (cytosol)
   Genes: alq:C7Y71_011710 or tpa:TP_0735

6. 2-Oxoglutaramate amidohydrolase, EC 3.5.1.-, 3.5.1.111, 3.5.1.3
   2-Oxoglutaramate + H2O <=> NH3 + 2-Oxoglutarate  (cytosol)
   Genes: cbe:Cbei_4352 or hgn:E6W36_08880

7. Glutamate Dehydrogenase 2, EC 1.4.1.3, 1.4.1.4
   H2O + NADP + L-Glutamate <=> NADPH + NH3 + 2-Oxoglutarate + H+  (cytosol)
   Genes: alq:C7Y71_011710 or tpa:TP_0735

8. GLUN, EC 3.5.1.2, 3.5.1.38, 6.3.5.4
   H2O + L-Glutamine => NH3 + L-Glutamate  (cytosol)
   Genes: ctc:CTC_01706 or haxi:HAALTHF_04080n

Genes: ctc:CTC_01706, haxi:HAALTHF_04080n, tpu:TPADAL_0223, tpa:TP_0861, tpa:TP_0556, cbe:Cbei_4352, hgn:E6W36_08880, alq:C7Y71_011710, tpa:TP_0735